Fluorobenzoate degradation in Salmonella enterica subsp enterica serovar Agona str 39 O 03
Subsystem of AGORA2 Salmonella enterica subsp enterica serovar Agona str 39 O 03, a genome-scale metabolic model of Salmonella enterica subsp enterica serovar Agona str 39 O 03, version 2.01. It holds 3 reactions and 1 gene.

reaction | equation | compartment | EC | gene rule | PMID
3-fluorocyclohexadiene-cis,cis-1,2-diol-1-carboxylate:NAD+oxidoreductase (decarboxylating) | 3-Fluorocyclohexadiene-cis,cis-1,2-diol-1-carboxylate + Nicotinamide adenine dinucleotide → 3-Fluorocatechol + Carbon dioxide + Nicotinamide adenine dinucleotide - reduced | cytosol | - | WP_042844546.1 | -
4-fluorocyclohexadiene-cis,cis-1,2-diol-1-carboxylate:NAD+oxidoreductase (decarboxylating) | 4-Fluorocyclohexadiene-cis,cis-1,2-diol-1-carboxylate + Nicotinamide adenine dinucleotide ⇌ 4-Fluorocatechol + Carbon dioxide + Nicotinamide adenine dinucleotide - reduced | cytosol | - | WP_042844546.1 | -
5-Fluorocyclohexadiene-cis,cis-1,2-diol-1-carboxylate:NAD+oxidoreductase (decarboxylating) | 5-Fluorocyclohexadiene-cis,cis-1,2-diol-1-carboxylate + Nicotinamide adenine dinucleotide ⇌ 4-Fluorocatechol + Carbon dioxide + Nicotinamide adenine dinucleotide - reduced | cytosol | - | WP_042844546.1 | -